Glutathione metabolism in Salmonella enterica subsp enterica serovar Enteritidis str 53 407
Subsystem of AGORA2 Salmonella enterica subsp enterica serovar Enteritidis str 53 407, a genome-scale metabolic model of Salmonella enterica subsp enterica serovar Enteritidis str 53 407, version 2.01. It holds 13 reactions and 23 genes.

1. Alanyl Aminopeptidase (Cys-Gly), EC 3.4.11.1, 3.4.11.2, 3.4.11.23, 3.4.13.-, 3.4.13.18
   L-cysteinylglycine + H2O => L-cysteine + Glycine  (cytosol)
   Genes: (WP_001018214.1 or SEEE3407_RS43585) or SEEE3407_RS29800 or SEEE3407_RS36970 or SEEE3407_RS40155 or (WP_000133534.1 or SEEE3407_RS27215) or (SEEE3407_RS40155 or SEEE3407_RS39300)

2. Gamma-Glutamylcysteine Synthetase, EC 6.3.2.2
   ATP + L-cysteine + L-glutamate => ADP + gamma-L-Glutamyl-L-cysteine + H+ + phosphate  (cytosol)
   Genes: WP_000611821.1 or WP_001196907.1 or SEEE3407_RS31730

3. Glutathione Synthetase, EC 6.3.2.3
   ATP + gamma-L-Glutamyl-L-cysteine + Glycine => ADP + Reduced glutathione + H+ + phosphate  (cytosol)
   Genes: WP_000593248.1 or SEEE3407_RS44990

4. Glutathione: 15-HPETE oxidoreductase
   15(S)-HPETE(1-) + 2 Reduced glutathione <=> Oxidized glutathione + H2O + (15S)-15-Hydroxy-5,8,11-cis-13-trans-eicosatetraenoate  (cytosol)
   Genes: WP_001181567.1 or SEEE3407_RS30655

5. glutathione disulfide reductase, EC 1.8.1.7
   2 Reduced glutathione + NADP+ <=> Oxidized glutathione + H+ + NADPH  (cytosol)
   Genes: SEEE3407_RS38730

6. Glutathione Peroxidase, EC 1.11.1.9
   2 Reduced glutathione + Hydrogen peroxide => Oxidized glutathione + 2 H2O  (cytosol)
   Genes: (SEEE3407_RS30655 or WP_001181567.1) or (SEEE3407_RS30655 or WP_001181567.1)

7. Glutathione:poly(4-glutamyl-cysteinyl)glycine 4-glutamylcysteinyltransferase
   (gamma-Glutamylcysteine)n-glycine + Reduced glutathione <=> [Glu(-Cys)]n+1-Gly + Glycine  (cytosol)
   Genes: WP_000805107.1

8. (5-L-Glutamyl)-L-Amino-Acid 5-Glutamyltransferase (Cyclizing), EC 2.3.2.4
   gamma-L-Glutamyl-L-cysteine => 5-oxoprolinate + L-cysteine  (cytosol)
   Genes: WP_001219167.1

9. 5-Oxoproline Amidohydrolase (ATP-Hydrolysing) (Ir), EC 3.5.2.9
   5-oxoprolinate + ATP + 2 H2O => ADP + L-glutamate + H+ + phosphate  (cytosol)
   Genes: SEEE3407_RS44905 or WP_000105553.1

10. (5-Glutamyl)-peptide:amino-acid 5-glutamyltransferase, EC 2.3.2.2
   L-3-Cyanoalanine + L-glutamate + H+ <=> gamma-Glutamyl-beta-cyanoalanine + H2O  (cytosol)
   Genes: SEEE3407_RS38505

11. (5-Glutamyl)-peptide:amino-acid 5-glutamyltransferase, EC 2.3.2.2
   L-3-Cyanoalanine + L-glutamate + 2 H+ => gamma-Glutamyl-3-aminopropiononitrile + CO2 + H2O  (cytosol)
   Genes: SEEE3407_RS38505

12. Gamma-glutamyltransferase, EC 2.3.2.2
   L-cysteinylglycine + L-glutamate => Reduced glutathione + H2O  (cytosol)
   Genes: SEEE3407_RS38505

13. trypanothione:hydroperoxide oxidoreductase
   N1,N8-Bis(glutathionyl)spermidine + Hydroperoxide <=> H2O + ROH + Trypanothione disulfide  (cytosol)
   Genes: WP_000152297.1 or WP_001068686.1

Genes: SEEE3407_RS38505, WP_001018214.1, SEEE3407_RS43585, SEEE3407_RS29800, SEEE3407_RS36970, SEEE3407_RS40155, WP_000133534.1, SEEE3407_RS27215, SEEE3407_RS39300, WP_000611821.1, WP_001196907.1, SEEE3407_RS31730, WP_001181567.1, SEEE3407_RS30655, SEEE3407_RS38730, WP_000593248.1, SEEE3407_RS44990, SEEE3407_RS44905, WP_000105553.1, WP_000805107.1, WP_000152297.1, WP_001068686.1, WP_001219167.1